Lactobacillus plantarum strain Nizo1840 (Tjmoutinho/Lactobacillus): genome-scale metabolic model of Lactiplantibacillus plantarum
File 1590.230.xml in the GitHub repository Tjmoutinho/Lactobacillus.

The model has 1101 reactions, 1151 metabolites and 653 genes. Metabolites by compartment: cytosol 1051, extracellular 100.
The model file names no subsystems; reactions are grouped by the subsystem or pathway that their identifiers have in BiGG, VMH, KEGG or MetaCyc, so a group may be only a fragment of its pathway.

Subsystems (reactions, genes):
- Reactions with no subsystem: 284, 239
- Transport: 106, 113
- Exchange and demand reactions: 101, 0
- Purine metabolism: 46, 39
- Pyrimidine metabolism: 42, 39
- Glycolysis / Gluconeogenesis: 21, 39
- Arginine and proline metabolism: 20, 17
- Glycine, serine and threonine metabolism: 20, 28
- Cysteine and methionine metabolism: 18, 18
- Fatty acid biosynthesis: 18, 5
- Porphyrin and chlorophyll metabolism: 17, 4
- Galactose metabolism: 16, 21
- Phenylalanine, tyrosine and tryptophan biosynthesis: 16, 15
- Alanine, aspartate and glutamate metabolism: 14, 19
- Histidine metabolism: 14, 14
- Amino sugar and nucleotide sugar metabolism: 14, 15
- Pentose phosphate pathway: 12, 18
- Pentose and glucuronate interconversions: 11, 15
- Pantothenate and CoA biosynthesis: 11, 8
- One carbon pool by folate: 11, 7
- Folate biosynthesis: 10, 8
- Glycerophospholipid metabolism: 10, 10
- Terpenoid backbone biosynthesis: 9, 11
- Pyruvate metabolism: 9, 20
- Starch and sucrose metabolism: 8, 12
- Propanoate metabolism: 8, 13
- Riboflavin metabolism: 8, 6
- Thiamine metabolism: 8, 7
- Nicotinate and nicotinamide metabolism: 8, 9
- Peptidoglycan biosynthesis: 7, 5
- Streptomycin biosynthesis: 7, 8
- Lysine biosynthesis: 7, 4
- Vitamin B6 metabolism: 7, 5
- Fructose and mannose metabolism: 7, 8
- Glyoxylate and dicarboxylate metabolism: 7, 6
- Naphthalene degradation: 7, 6
- Ubiquinone and other terpenoid-quinone biosynthesis: 7, 7
- Primary bile acid biosynthesis: 6, 5
- Anthocyanin biosynthesis: 6, 1
- Glutathione metabolism: 5, 5
- Sphingolipid metabolism: 4, 3
- Atrazine degradation: 4, 3
- Steroid biosynthesis: 4, 1
- Retinol metabolism: 4, 6
- Carbon fixation in photosynthetic organisms: 4, 6
- Methane metabolism: 3, 5
- Phenylalanine metabolism: 3, 4
- beta-Alanine metabolism: 3, 3
- Phosphonate and phosphinate metabolism: 3, 3
- Geraniol degradation: 3, 1
- Lysine degradation: 3, 2
- Aminobenzoate degradation: 3, 2
- Valine, leucine and isoleucine degradation: 3, 1
- superpathway of chorismate metabolism: 3, 2
- Drug metabolism - cytochrome P450: 3, 5
- Tryptophan metabolism: 3, 2
- Glycerolipid metabolism: 3, 8
- D-Glutamine and D-glutamate metabolism: 3, 3
- Limonene and pinene degradation: 2, 1
- Ascorbate and aldarate metabolism: 2, 2
- Taurine and hypotaurine metabolism: 2, 4
- Inositol phosphate metabolism: 2, 1
- Arachidonic acid metabolism: 2, 1
- Ether lipid metabolism: 2, 1
- Polycyclic aromatic hydrocarbon degradation: 2, 1
- Chloroalkane and chloroalkene degradation: 2, 5
- Fatty Acid Degradation: 2, 5
- D-Alanine metabolism: 2, 2
- Carotenoid biosynthesis: 2, 2
- Glycosphingolipid biosynthesis - ganglio series: 2, 2
- Benzoate degradation: 2, 1
- Zeatin biosynthesis: 2, 1
- Drug metabolism - other enzymes: 2, 2
- Tyrosine metabolism: 2, 10
- Biosynthesis of siderophore group nonribosomal peptides: 1, 1
- S-adenosyl-L-methionine cycle I: 1, 1
- superpathway of purines degradation in plants: 1, 1
- homospermidine biosynthesis: 1, 1
- (aminomethyl)phosphonate degradation: 1, 1
- Tropane, piperidine and pyridine alkaloid biosynthesis: 1, 1
- 2-deoxy-D-glucose 6-phosphate degradation: 1, 1
- pyruvate fermentation to opines: 1, 1
- L-proline biosynthesis II (from arginine): 1, 3
- poly(ribitol phosphate) wall teichoic acid biosynthesis I (B. subtilis): 1, 1
- fructan biosynthesis: 1, 2
- glycerol degradation I: 1, 6
- citrate lyase activation: 1, 1
- Clavulanic acid biosynthesis: 1, 2
- Synthesis and degradation of ketone bodies: 1, 1
- Lipoic acid metabolism: 1, 2
- succinoglycan biosynthesis: 1, 5
- Flavone and flavonol biosynthesis: 1, 2
- Butanoate metabolism: 1, 1
- rubber biosynthesis: 1, 1
- Nitrogen metabolism: 1, 1
- sophoraflavanone G biosynthesis: 1, 1
- galactitol degradation: 1, 1
- glycerol degradation V: 1, 4
- heterolactic fermentation: 1, 2
- ATP biosynthesis: 1, 4
- Citrate cycle (TCA cycle): 1, 1
- Lipopolysaccharide biosynthesis: 1, 1
- superpathway of methylglyoxal degradation: 1, 4
- aerobic respiration I (cytochrome c): 1, 1
- dibenzothiophene desulfurization: 1, 3
- lactose degradation II: 1, 1
- Cyanoamino acid metabolism: 1, 1
- ophiobolin F biosynthesis: 1, 3
- Metabolism of xenobiotics by cytochrome P450: 1, 5
- L-methionine salvage from L-homocysteine: 1, 1
- L-lysine biosynthesis V: 1, 1
- Sesquiterpenoid and triterpenoid biosynthesis: 1, 1
- Styrene degradation: 1, 1
- C5-Branched dibasic acid metabolism: 1, 1
- sedoheptulose bisphosphate bypass: 1, 3
- pentose phosphate pathway (oxidative branch) I: 1, 1
- superpathway of pentose and pentitol degradation: 1, 2
- superpathway of ergosterol biosynthesis I: 1, 0
- L-isoleucine degradation I: 1, 0
- enterobacterial common antigen biosynthesis: 1, 0
- L-leucine degradation I: 1, 0

Biomass reaction GramPositiveBiomass auto biomass: 41.2914 ATP + 0.00793966 NAD + 0.00793966 NADP + 0.00793966 CoA + 0.00793966 FAD + 0.00793966 Pyridoxal phosphate + 0.00793966 S-Adenosyl-L-methionine + 0.261005 L-Glutamate + 0.00793966 Heme + 0.00793966 Mn2+ + 0.409331 Glycine + 0.00793966 Zn2+ + 0.267561 L-Alanine + 0.0424026 GTP + 0.323695 L-Lysine + 0.148326 L-Aspartate + 0.00793966 GSH + 0.00793966 Sulfate + 0.193398 L-Arginine + 0.0261242 CTP + 0.261005 L-Glutamine + 0.216753 L-Serine + 0.00793966 TPP + 0.00793966 Cu2+ + 0.113498 L-Methionine + 0.0282247 UTP + 0.00793966 Ca2+ + 0.0544956 L-Tryptophan + 0.176189 L-Phenylalanine + 41.257 H+ + 0.11104 L-Tyrosine + 0.056954 L-Cysteine + 0.00793966 Tetrahydrofolate + 0.00793966 Cl- + 0.34746 L-Leucine + 0.014808 dATP + 0.00793966 Putrescine + 0.0819482 L-Histidine + 0.161028 L-Proline + 0.148326 L-Asparagine + 0.00793966 Co2+ + 0.307716 L-Valine + 0.186842 L-Threonine + 0.00793966 Calomide + 0.00793966 10-Formyltetrahydrofolate + 0.00793966 K+ + 0.00793966 Riboflavin + 0.0120668 dGTP + 0.00793966 Mg + 0.00793966 Spermidine + 0.270429 L-Isoleucine + 0.00793966 5-Methyltetrahydrofolate + 0.0120668 dCTP + 0.014808 TTP + 0.00793966 Siroheme + 0.00180606 Bactoprenyl diphosphate + 0.00793966 Fe2+ + 0.00793966 fe3 + 0.00180606 tcam + 0.00793966 ACP + 0.00793966 2-Demethylmenaquinone 8 + 0.00793966 Menaquinone 8 + 0.00858713 phosphatidylethanolamine dioctadecanoyl + 0.00858713 Phosphatidylglycerol dioctadecanoyl + 0.00793966 Ubiquinone-8 + 0.00180606 Peptidoglycan polymer (n subunits) + 0.00180606 glycerol teichoic acid (n=45), linked, unsubstituted + 0.00180606 glycerol teichoic acid (n=45), linked, D-ala substituted + 0.00180606 glycerol teichoic acid (n=45), linked, glucose substituted + 0.00858713 Diisoheptadecanoylphosphatidylethanolamine + 0.00858713 Dianteisoheptadecanoylphosphatidylethanolamine + 0.00858713 Diisoheptadecanoylphosphatidylglycerol + 0.00858713 Dianteisoheptadecanoylphosphatidylglycerol + 0.00180606 Stearoyllipoteichoic acid (n=24), linked, unsubstituted + 0.00180606 Isoheptadecanoyllipoteichoic acid (n=24), linked, unsubstituted + 0.00180606 Anteisoheptadecanoyllipoteichoic acid (n=24), linked, unsubstituted + 0.00180606 Stearoyllipoteichoic acid (n=24), linked, glucose substituted + 0.00180606 Isoheptadecanoyllipoteichoic acid (n=24), linked, glucose substituted + 0.00180606 Anteisoheptadecanoyllipoteichoic acid (n=24), linked, glucose substituted + 0.00180606 Stearoyllipoteichoic acid (n=24), linked, N-acetyl-D-glucosamine + 0.00180606 Isoheptadecanoyllipoteichoic acid (n=24), linked, N-acetyl-D-glucosamine + 0.00180606 Anteisoheptadecanoyllipoteichoic acid (n=24), linked, N-acetyl-D-glucosamine + 0.00180606 Stearoyllipoteichoic acid (n=24), linked, D-alanine substituted + 0.00180606 Isoheptadecanoyllipoteichoic acid (n=24), linked, D-alanine substituted + 0.00180606 Anteisoheptadecanoyllipoteichoic acid (n=24), linked, D-alanine substituted + 0.00858713 Stearoylcardiolipin (B. subtilis) + 0.00858713 Isoheptadecanoylcardiolipin (B. subtilis) + 0.00858713 Anteisoheptadecanoylcardiolipin (B. subtilis) + Protein biosynthesis + DNA replication + RNA transcription => 45.354 H2O + 41.257 ADP + 41.2491 Phosphate + 0.184896 PPi + 0.00793966 Dimethylbenzimidazole + 0.00793966 Cobinamide + Biomass + 0.00793966 apo-ACP + 0.00722423 Peptidoglycan polymer (n-1 subunits)